Cardiolipin Biosynthesis CL(i-13:0/a-25:0/i-22:0/i-24:0) (SMP0056866, PW057787)

Organism: Homo sapiens
Category: Disease

Steps
1. NADH + Dihydroxyacetone phosphate + Hydrogen Ion => NAD + Glycerol 3-phosphate; catalyst: Glycerol-3-phosphate dehydrogenase [NAD(+)], cytoplasmic (GPD1)
2. Isotridecanoyl-CoA + Glycerol 3-phosphate => Coenzyme A + LPA(i-13:0/0:0); catalyst: Glycerol-3-phosphate acyltransferase 1, mitochondrial (GPAM)
3. LPA(i-13:0/0:0) + Anteisopentacosanoyl-CoA => Coenzyme A + PA(i-13:0/a-25:0); catalyst: 1-acyl-sn-glycerol-3-phosphate acyltransferase epsilon (AGPAT5)
4. Cytidine triphosphate + PA(i-13:0/a-25:0) => CDP-DG(i-13:0/a-25:0) + Pyrophosphate; catalyst: Phosphatidate cytidylyltransferase 2 (CDS2); EC 2.7.7.41
5. CDP-DG(i-13:0/a-25:0) + Glycerol 3-phosphate => Cytidine monophosphate + PGP(i-13:0/a-25:0); catalyst: CDP-diacylglycerol--glycerol-3-phosphate 3-phosphatidyltransferase, mitochondrial (PGS1); EC 2.7.8.5
6. Water + PGP(i-13:0/a-25:0) => PG(i-13:0/a-25:0) + Phosphate; catalyst: Phosphatidylglycerophosphatase and protein-tyrosine phosphatase 1 (PTPMT1)
7. PG(i-13:0/a-25:0) + CDP-DG(i-22:0/i-24:0) => Cytidine monophosphate + CL(i-13:0/a-25:0/i-22:0/i-24:0); catalyst: Cardiolipin synthase (CRLS1)

Linked pathways
Glycolysis via Dihydroxyacetone phosphate

Proteins
Phosphatidate cytidylyltransferase 2 (CDS2, O95674); Cardiolipin synthase (CRLS1, Q9UJA2); CDP-diacylglycerol--glycerol-3-phosphate 3-phosphatidyltransferase, mitochondrial (PGS1, Q32NB8); Glycerol-3-phosphate acyltransferase 1, mitochondrial (GPAM, Q9HCL2); Glycerol-3-phosphate dehydrogenase [NAD(+)], cytoplasmic (GPD1, P21695); Phosphatidylglycerophosphatase and protein-tyrosine phosphatase 1 (PTPMT1, Q8WUK0); 1-acyl-sn-glycerol-3-phosphate acyltransferase epsilon (AGPAT5, Q9NUQ2)

Metabolites
Anteisopentacosanoyl-CoA; CDP-DG(i-13:0/a-25:0); CDP-DG(i-22:0/i-24:0); CL(i-13:0/a-25:0/i-22:0/i-24:0); Coenzyme A; Cytidine monophosphate; Cytidine triphosphate; Dihydroxyacetone phosphate; Glycerol 3-phosphate; Hydrogen Ion; Isotridecanoyl-CoA; LPA(i-13:0/0:0); NAD; NADH; PA(i-13:0/a-25:0); PG(i-13:0/a-25:0); PGP(i-13:0/a-25:0); Phosphate; Pyrophosphate; Water

Description
Cardiolipin (CL) is an important component of the inner mitochondrial membrane where it constitutes about 20% of the total lipid composition. It is essential for the optimal function of numerous enzymes that are involved in mitochondrial energy metabolism. (Wikipedia) Cardiolipin biosynthesis occurs mainly in the mitochondria, but there also exists an alternative synthesis route for CDP-diacylglycerol that takes place in the endoplasmic reticulum. This second route may supplement this pathway. All membrane-localized enzymes are coloured dark green in the image. First, dihydroxyacetone phosphate (or glycerone phosphate) from glycolysis is used by the cytosolic enzyme glycerol-3-phosphate dehydrogenase [NAD(+)] to synthesize sn-glycerol 3-phosphate. Second, the mitochondrial outer membrane enzyme glycerol-3-phosphate acyltransferase esterifies an acyl-group to the sn-1 position of sn-glycerol 3-phosphate to form 1-acyl-sn-glycerol 3-phosphate (lysophosphatidic acid or LPA). Third, the enzyme 1-acyl-sn-glycerol-3-phosphate acyltransferase converts LPA into phosphatidic acid (PA or 1,2-diacyl-sn-glycerol 3-phosphate) by esterifying an acyl-group to the sn-2 position of the glycerol backbone. PA is then transferred to the inner mitochondrial membrane to continue cardiolipin synthesis. Fourth, magnesium-dependent phosphatidate cytidylyltransferase catalyzes the conversion of PA into CDP-diacylglycerol. Fifth, CDP-diacylglycerol--glycerol-3-phosphate 3-phosphatidyltransferase synthesizes phosphatidylglycerophosphate (PGP). Sixth, phosphatidylglycerophosphatase and protein-tyrosine phosphatase dephosphorylates PGP to form phosphatidylglycerol (PG). Last, cardiolipin synthase catalyzes the synthesis of cardiolipin by transferring a phosphatidyl group from a second CDP-diacylglycerol to PG. It requires a divalent metal cation cofactor. Newly synthesized cardiolipins undergo remodeling, a process carried out by the enzyme tafazzin. A mutated tafazzin gene disrupts this post-synthetic remodeling and causes Barth syndrome (BTHS), an X-linked human disease (PMID: 16973164). BTHS patients seem to lack acyl specificity and consequently, many potential cardiolipin species can exist (PMID: 16226238).

References
PMID 16678169, PMID 21173190, PMID 22409430, PMID 18238778, PMID 16460752, PMID 24549054, PMID 7772607, PMID 14702039, PMID 17974005